streptomycin biosynthesis in an organism or community that the file does not name
Subsystem of CA (cumbof/muODE), a genome-scale metabolic model of an organism or community that the file does not name. It holds 5 reactions and 1 gene.

1. alpha-D-Glucose 1-phosphate 1,6-phosphomutase, EC 5.4.2.2
   Glucose-1-phosphate <=> D-glucose-6-phosphate  (cytosol)
   Genes: AAVN02000007_1_1
   KEGG R08639; MetaNetX MNXR102548

2. D-Ribose 1,5-phosphomutase, EC 5.4.2.2
   Ribose 1-phosphate <=> ribose-5-phosphate  (cytosol)
   Genes: AAVN02000007_1_1
   MetaNetX MNXR106810

3. alpha-D-Hexose 1-phosphate 1,6-phosphomutase, EC 5.4.2.2
   alpha-D-Hexose 1-phosphate <=> alpha-D-Hexose 6-phosphate  (cytosol)
   Genes: AAVN02000007_1_1
   KEGG R03319; MetaNetX MNXR108091

4. alpha-D-glucose 1,6-phosphomutase, EC 5.4.2.2
   Glucose-1-phosphate <=> beta-D-Glucose 6-phosphate  (cytosol)
   Genes: AAVN02000007_1_1

5. D-Ribose 1,5-phosphomutase, EC 5.4.2.2
   Ribose 1-phosphate <=> alpha-D-Ribose 5-phosphate  (cytosol)
   Genes: AAVN02000007_1_1